Lipopolysaccharide biosynthesis in Helicobacter pylori Hp A 5
Subsystem of AGORA2 Helicobacter pylori Hp A 5, a genome-scale metabolic model of Helicobacter pylori Hp A 5, version 2.01. It holds 31 reactions and 20 genes.
Reactions are grouped by the subsystem they have in other AGORA2 strains.

reaction | equation | compartment | EC | gene rule | PMID
3-deoxy-D-manno-octulosonic-acid 8-phosphate synthease, reversible | D-Arabinose 5-phosphate + H2O + Phosphoenolpyruvate <=> 3-Deoxy-D-manno-octulosonate 8-phosphate + phosphate | cytoplasm | 2.5.1.55 | AYS52_RS00390 | -
3-deoxy-manno-octulosonate-8-phosphatase | H2O + 3-Deoxy-D-manno-octulosonate 8-phosphate => 3-Deoxy-D-manno-2-octulosonate + phosphate | cytoplasm | 3.1.3.45 | WP_000593678.1 or AYS52_RS00280 | -
3-deoxy-manno-octulosonate cytidylyltransferase | CTP + 3-Deoxy-D-manno-2-octulosonate => CMP-3-deoxy-D-manno-octulosonate + Diphosphate | cytoplasm | 2.7.7.38 | AYS52_RS01525 or WP_000656961.1 or AYS52_RS01445 | -
3-deoxy-D-manno-octulosonic acid transferase | CMP-3-deoxy-D-manno-octulosonate + KDO-lipid IV(A) <=> CMP + H+ + KDO(2)-lipid IV(A) | cytoplasm | 2.4.99.13 | - | -
Endotoxin Synthesis (lauroyl transferase) | Dodecanoyl-ACP (n-C12:0ACP) + KDO(2)-lipid IV(A) => acyl carrier protein + KDO(2)-lipid IV(A) with laurate | cytoplasm | 2.3.1.- | AYS52_RS01775 | -
Endotoxin Synthesis (myristoyl transferase) | KDO(2)-lipid IV(A) with laurate + Myristoyl-ACP (n-C14:0ACP) => acyl carrier protein + KDO(2)-lipid (A) | cytoplasm | 2.3.1.- | - | -
heptosyltransferase I (LPS core synthesis) | ADP-L-glycero-D-manno-heptose + KDO(2)-lipid (A) => ADP + H+ + heptosyl-kdo2-lipidA | cytoplasm | 2.4.1.- | AYS52_RS01770 or WP_000684687.1 | -
heptosyltransferase II (LPS core synthesis) | ADP-L-glycero-D-manno-heptose + heptosyl-kdo2-lipidA => ADP + H+ + heptosyl-heptosyl-kdo2-lipidA | cytoplasm | 2.4.1.- | AYS52_RS06130 or AYS52_RS05645 | -
LPS heptose kinase I (LPS core synthesis) | ATP + heptosyl-heptosyl-kdo2-lipidA => ADP + H+ + phospho-heptosyl-heptosyl-kdo2-lipidA | cytoplasm | 2.7.1.166 | - | -
heptosyltransferase III (LPS core synthesis) | ADP-L-glycero-D-manno-heptose + phospho-heptosyl-heptosyl-kdo2-lipidA => ADP + H+ + heptosyl-phospho-heptosyl-heptosyl-kdo2-lipidA | cytoplasm | 2.4.1.- | - | -
LPS heptose kinase II (LPS core synthesis) | ATP + heptosyl-phospho-heptosyl-heptosyl-kdo2-lipidA => ADP + H+ + phospho-heptosyl-phospho-heptosyl-heptosyl-kdo2-lipidA | cytoplasm | 2.7.1.167 | - | -
3-deoxy-D-manno-octulosonic acid transferase III (LPS core biosynthesis) | CMP-3-deoxy-D-manno-octulosonate + phospho-heptosyl-phospho-heptosyl-heptosyl-kdo2-lipidA => CMP + H+ + kdo-phospho-heptosyl-phospho-heptosyl-heptosyl-kdo2-lipidA | cytoplasm | 2.4.99.12 | - | -
rhamnosyltransferase I (LPS core biosynthesis) | dTDP-L-rhamnose + kdo-phospho-heptosyl-phospho-heptosyl-heptosyl-kdo2-lipidA => dTDP + H+ + inner core oligosaccharide lipid A (E coli) | cytoplasm | 2.4.1.- | - | -
glucosyltransferase I (LPS core synthesis) | inner core oligosaccharide lipid A (E coli) + UDPglucose => glucosyl-inner core oligosaccharide lipid A + H+ + UDP | cytoplasm | 2.4.1.- | - | -
galactosyltransferase I (LPS core synthesis) | glucosyl-inner core oligosaccharide lipid A + UDPglucose => galactosyl-glucosyl-inner core oligosaccharide lipid A + H+ + UDP | cytoplasm | 2.4.1.- | - | -
glucosyltransferase II (LPS core synthesis) | galactosyl-glucosyl-inner core oligosaccharide lipid A + UDPglucose => glucosyl-galactosyl-glucosyl-inner core oligosaccharide lipid A + H+ + UDP | cytoplasm | 2.4.1.- | - | -
glucosyltransferase III (LPS core synthesis) | glucosyl-galactosyl-glucosyl-inner core oligosaccharide lipid A + UDPglucose => glucosyl-glucosyl-galactosyl-glucosyl-inner core oligosaccharide lipid A + H+ + UDP | cytoplasm | 2.4.1.- | - | -
heptosyltransferase IV (LPS core synthesis) | ADP-L-glycero-D-manno-heptose + glucosyl-glucosyl-galactosyl-glucosyl-inner core oligosaccharide lipid A => ADP + core oligosaccharide lipid A + H+ | cytoplasm | 2.4.1.56 | - | -
3-deoxy-D-manno-octulosonic acid transferase | CMP-3-deoxy-D-manno-octulosonate + 2,3,23-Tetrakis(beta-hydroxymyristoyl)-D-glucosaminyl-1,6-beta-D-glucosamine 1,4-bisphosphate => CMP + H+ + KDO-lipid IV(A) | cytoplasm | 2.4.99.12 | - | -
3-Deoxy-D-manno-octulosonate synthase | D-Arabinose + Pyruvate => 3-Deoxy-D-manno-2-octulosonate | cytoplasm | 4.1.2.23 | - | -
sedoheptulose 7-phosphate isomerase (reversible) | Sedoheptulose 7-phosphate <=> D-Glycero-D-manno-heptose 7-phosphate | cytoplasm | 5.3.1.- | - | -
D-glycero-D-manno-heptose 7-phosphate kinase | ATP + D-Glycero-D-manno-heptose 7-phosphate => ADP + D-Glycero-D-manno-heptose 1,7-bisphosphate + H+ | cytoplasm | 2.7.1.167, 2.7.7.70 | - | -
D-glycero-D-manno-heptose 1,7-bisphosphate phosphatase | D-Glycero-D-manno-heptose 1,7-bisphosphate + H2O => D-Glycero-D-manno-heptose 1-phosphate + phosphate | cytoplasm | 3.1.3.82, 3.1.3.83 | AYS52_RS04990 | -
D-glycero-D-manno-hepose 1-phosphate adenyltransferase | ATP + D-Glycero-D-manno-heptose 1-phosphate + H+ => ADP-D-glycero-D-manno-heptose + Diphosphate | cytoplasm | 2.7.1.167, 2.7.7.70 | - | -
ADP-D-glycero-D-manno-heptose epimerase | ADP-D-glycero-D-manno-heptose => ADP-L-glycero-D-manno-heptose | cytoplasm | 5.1.3.20 | AYS52_RS04985 | -
dTDP-4-dehydrorhamnose reductase, reversible | dTDP-4-dehydro-6-deoxy-L-mannose(2-) + H+ + NADPH <=> dTDP-L-rhamnose + NADP+ | cytoplasm | 1.1.1.133 | - | -
UDP-3-O-acetylglucosamine deacetylase | H2O + UDP-3-O-(3-hydroxytetradecanoyl)-N-acetylglucosamine => Acetate + UDP-3-O-(3-hydroxytetradecanoyl)-D-glucosamine | cytoplasm | 3.5.1.108 | WP_000815213.1 or AYS52_RS02325 | -
UDP-3-O-(3-hydroxymyristoyl)glucosamine acyltransferase | (R)-3-Hydroxytetradecanoyl-[acyl-carrier protein] + UDP-3-O-(3-hydroxytetradecanoyl)-D-glucosamine => acyl carrier protein + H+ + UDP-2,3-bis(3-hydroxytetradecanoyl)glucosamine | cytoplasm | 2.3.1.191 | AYS52_RS01350 | -
Lipid A disaccaride synthase | 2,3-Bis(3-hydroxytetradecanoyl)-beta-D-glucosaminyl 1-phosphate + UDP-2,3-bis(3-hydroxytetradecanoyl)glucosamine => H+ + Lipid A Disaccharide + UDP | cytoplasm | 2.4.1.182 | AYS52_RS05025 or WP_001142225.1 | -
Tetraacyldisaccharide 4kinase | ATP + Lipid A Disaccharide => ADP + H+ + 2,3,23-Tetrakis(beta-hydroxymyristoyl)-D-glucosaminyl-1,6-beta-D-glucosamine 1,4-bisphosphate | cytoplasm | 2.7.1.130 | AYS52_RS02010 or WP_000833865.1 | -
UDP-sugar hydrolase | H2O + UDP-2,3-bis(3-hydroxytetradecanoyl)glucosamine => 2 H+ + 2,3-Bis(3-hydroxytetradecanoyl)-beta-D-glucosaminyl 1-phosphate + UMP | cytoplasm | 3.6.1.45 | - | -

Genes: AYS52_RS04985, AYS52_RS01775, AYS52_RS04990, AYS52_RS01770, WP_000684687.1, AYS52_RS06130, AYS52_RS05645, AYS52_RS01525, WP_000656961.1, AYS52_RS01445, WP_000593678.1, AYS52_RS00280, AYS52_RS00390, AYS52_RS05025, WP_001142225.1, AYS52_RS02010, WP_000833865.1, AYS52_RS01350, WP_000815213.1, AYS52_RS02325